# Metabolic pathways - Pseudomonas pergaminensis (part 7 of 8)
KEGG pathway ppeg01100
Organism: Pseudomonas pergaminensis (Prokaryotes > Bacteria > other Gammaproteobacteria > Pseudomonas)
Projected from a reference pathway through KEGG orthologs, so not all of it need apply to this organism.
Only part of this genome's gene assignments is listed here.

[Further reactions]
3-Methyl-2-oxobutanoic acid <=> L-Valine. L-Valine + Pyruvate <=> 3-Methyl-2-oxobutanoic acid + L-Alanine (R01215, EC 2.6.1.66). Catalysed by alanine-synthesizing transaminase: KUA23_09000.
(S)-2-Methylbutanoyl-CoA <=> [Dihydrolipoyllysine-residue (2-methylpropanoyl)transferase] S-(2-methylbutanoyl)dihydrolipoyllysine. (S)-2-Methylbutanoyl-CoA + Enzyme N6-(dihydrolipoyl)lysine <=> CoA + [Dihydrolipoyllysine-residue (2-methylpropanoyl)transferase] S-(2-methylbutanoyl)dihydrolipoyllysine (R03174, EC 2.3.1.168). Catalysed by 2-oxoisovalerate dehydrogenase E2 component (dihydrolipoyl transacylase): KUA23_19585.
alpha-D-Glucose <=> D-Fructose (R00878, EC 5.3.1.5). Catalysed by xylose isomerase: xylA (KUA23_18495).
D-Fructose <=> D-Fructose 6-phosphate. ATP + D-Fructose <=> ADP + D-Fructose 6-phosphate (R00760, EC 2.7.1.4). Catalysed by fructokinase: KUA23_12850.
D-Fructose 1-phosphate <=> Glycerone phosphate. D-Fructose 1-phosphate <=> Glycerone phosphate + D-Glyceraldehyde (R02568, EC 4.1.2.13). Catalysed by fructose-bisphosphate aldolase, class II: fba.
D-Fructose 1-phosphate <=> D-Fructose 1,6-bisphosphate. ATP + D-Fructose 1-phosphate <=> ADP + D-Fructose 1,6-bisphosphate (R13203, EC 2.7.1.56). Catalysed by 1-phosphofructokinase: pfkB (KUA23_04265).
beta-D-Glucose <=> beta-D-Glucose 6-phosphate. ATP + beta-D-Glucose <=> ADP + beta-D-Glucose 6-phosphate (R01600, EC 2.7.1.2). Catalysed by glucokinase: KUA23_24355.
CTP <=> CMP. CTP + H2O <=> CMP + Diphosphate (R00515, EC 3.6.1.9). Catalysed by nucleoside triphosphate diphosphatase: mazG.
CMP <=> Cytosine. CMP + H2O <=> Cytosine + D-Ribose 5-phosphate (R00510, EC 3.2.2.10). Catalysed by pyrimidine/purine-5'-nucleotide nucleosidase: ppnN.
CMP <=> Cytidine. CMP + H2O <=> Cytidine + Orthophosphate (R00511, EC 3.1.3.5). Catalysed by 5'-nucleotidase: KUA23_08890; 5'/3'-nucleotidase: surE.
Uracil <=> Cytosine. Cytosine + H2O <=> Uracil + Ammonia (R00974, EC 3.5.4.1). Catalysed by cytosine/creatinine deaminase: codA (KUA23_10375).
Cytidine <=> Cytosine. Cytidine + Orthophosphate <=> Cytosine + alpha-D-Ribose 1-phosphate (R02296, EC 2.4.2.2). Catalysed by purine/pyrimidine-nucleoside phosphorylase: KUA23_21430.
CDP <=> CMP. ATP + CMP <=> ADP + CDP (R00512, EC 2.7.4.25). Catalysed by CMP/dCMP kinase: cmk (KUA23_08520).
dCTP <=> dUTP. dCTP + H2O <=> dUTP + Ammonia (R02325, EC 3.5.4.13). Catalysed by dCTP deaminase: dcd (KUA23_06595).
dUDP <=> dUMP. ATP + dUMP <=> ADP + dUDP (R02098, EC 2.7.4.9). Catalysed by dTMP kinase: tmk.
L-Serine <=> D-Serine (R00589, EC 5.1.1.10). Catalysed by amino-acid racemase: KUA23_15495.
L-Serine <=> Dehydroalanine. L-Serine <=> Dehydroalanine + H2O (R00590, EC 4.3.1.17). Catalysed by L-serine dehydratase: KUA23_05395, KUA23_24035, KUA23_27770.
L-Serine <=> L-Cysteine. L-Serine + Hydrogen sulfide <=> L-Cysteine + H2O (R00891, EC 4.2.1.22). Catalysed by cystathionine beta-synthase: KUA23_16230.
L-Serine <=> 5,10-Methylenetetrahydromethanopterin. L-Serine + 5,6,7,8-Tetrahydromethanopterin <=> 5,10-Methylenetetrahydromethanopterin + Glycine + H2O (R09099, EC 2.1.2.1). Catalysed by glycine hydroxymethyltransferase: glyA.
Chitobiose <=> N-Acetyl-D-glucosamine. Chitobiose + H2O <=> 2 N-Acetyl-D-glucosamine (R00022, EC 3.2.1.52). Catalysed by beta-N-acetylhexosaminidase: nagZ (KUA23_07915).
Uroporphyrinogen I <=> Coproporphyrinogen I. Uroporphyrinogen I <=> Coproporphyrinogen I + 4 CO2 (R04972, EC 4.1.1.37). Catalysed by uroporphyrinogen decarboxylase: hemE.
Protoporphyrin <=> Magnesium protoporphyrin. ATP + Protoporphyrin + Magnesium cation + H2O <=> ADP + Orthophosphate + Magnesium protoporphyrin + 2 H+ (R03877, EC 6.6.1.1). Catalysed by magnesium chelatase subunit I: KUA23_12510.
Heme <=> Heme O. Heme + H2O + trans,trans-Farnesyl diphosphate <=> Heme O + Diphosphate (R07411, EC 2.5.1.141). Catalysed by heme o synthase: cyoE (KUA23_00330), cyoE (KUA23_25040).
Heme O <=> Heme A. Heme O + H2O + 2 Acceptor <=> Heme A + 2 Reduced acceptor (R07412, EC 1.17.99.9). Catalysed by heme a synthase: KUA23_00325.
Hydroxyproline <=> L-1-Pyrroline-3-hydroxy-5-carboxylate. Hydroxyproline + NAD+ <=> L-1-Pyrroline-3-hydroxy-5-carboxylate + NADH + H+ (R03291, EC 1.5.1.2). Catalysed by pyrroline-5-carboxylate reductase: KUA23_16185, proC.
Hydroxyproline <=> L-1-Pyrroline-3-hydroxy-5-carboxylate. Hydroxyproline + NADP+ <=> L-1-Pyrroline-3-hydroxy-5-carboxylate + NADPH + H+ (R03293, EC 1.5.1.2). Catalysed by pyrroline-5-carboxylate reductase: KUA23_16185, proC.
alpha-D-Ribose 1-phosphate <=> D-Ribose 5-phosphate (R01057, EC 5.4.2.2). Catalysed by phosphoglucomutase: pgm.
UMP <=> UTP. UTP + H2O <=> UMP + Diphosphate (R00662, EC 3.6.1.9). Catalysed by nucleoside triphosphate diphosphatase: mazG.
UMP <=> Uridine. UMP + H2O <=> Uridine + Orthophosphate (R00963, EC 3.1.3.5). Catalysed by 5'-nucleotidase: KUA23_08890; 5'/3'-nucleotidase: surE.
UMP <=> Uracil. UMP + Diphosphate <=> Uracil + 5-Phospho-alpha-D-ribose 1-diphosphate (R00966, EC 2.4.2.9). Catalysed by uracil phosphoribosyltransferase: upp (KUA23_04730); pyrimidine operon attenuation protein / uracil phosphoribosyltransferase: pyrR (KUA23_28160).
UMP <=> Uracil. UMP + H2O <=> Uracil + D-Ribose 5-phosphate (R12955, EC 3.2.2.10). Catalysed by pyrimidine/purine-5'-nucleotide nucleosidase: ppnN.
Thiamin diphosphate <=> Thiamin monophosphate. Thiamin diphosphate + H2O <=> Thiamin monophosphate + Orthophosphate (R00615, EC 3.6.1.-). Catalysed by ribosome biogenesis GTPase / thiamine phosphate phosphatase: rsgA.
Thiamin diphosphate <=> Thiamin triphosphate. Thiamin diphosphate + ADP <=> Thiamin triphosphate + AMP (R11319, EC 2.7.4.3). Catalysed by adenylate kinase: adk.
Inositol 1-phosphate <=> myo-Inositol. Inositol 1-phosphate + H2O <=> myo-Inositol + Orthophosphate (R01185, EC 3.1.3.25). Catalysed by myo-inositol-1(or 4)-monophosphatase: suhB.
2,4,6/3,5-Pentahydroxycyclohexanone <=> 3D-3,5/4-Trihydroxycyclohexane-1,2-dione. 2,4,6/3,5-Pentahydroxycyclohexanone <=> 3D-3,5/4-Trihydroxycyclohexane-1,2-dione + H2O (R02782, EC 4.2.1.44). Catalysed by inosose dehydratase: iolE (KUA23_12040).
3D-3,5/4-Trihydroxycyclohexane-1,2-dione <=> 5-Deoxy-D-glucuronate. 3D-3,5/4-Trihydroxycyclohexane-1,2-dione + H2O <=> 5-Deoxy-D-glucuronate (R08603, EC 3.7.1.22). Catalysed by 3D-(3,5/4)-trihydroxycyclohexane-1,2-dione acylhydrolase (decyclizing): iolD (KUA23_12055).
Menaquinone <=> Menaquinol. Menaquinone + H+ + NADH <=> Menaquinol + NAD+ (R02964, EC 1.6.5.2). Catalysed by NAD(P)H dehydrogenase (quinone): wrbA (KUA23_17845).
4-Hydroxybenzoate <=> 3,4-Dihydroxybenzoate. 4-Hydroxybenzoate + Oxygen + NADPH + H+ <=> 3,4-Dihydroxybenzoate + NADP+ + H2O (R01298, EC 1.14.13.2). Catalysed by p-hydroxybenzoate 3-monooxygenase: pobA (KUA23_07645).
2-Polyprenyl-6-methoxyphenol <=> 2-Polyprenyl-6-methoxy-1,4-benzoquinone. 2-Polyprenyl-6-methoxyphenol + Oxygen <=> 2-Polyprenyl-6-methoxy-1,4-benzoquinone + H2O (R08773, EC 1.14.13.-). Catalysed by 2-octaprenyl-6-methoxyphenol hydroxylase: ubiH.
2-Polyprenyl-6-methoxy-1,4-benzoquinone <=> 2-Polyprenyl-3-methyl-6-methoxy-1,4-benzoquinone. 2-Polyprenyl-6-methoxy-1,4-benzoquinone + S-Adenosyl-L-methionine <=> 2-Polyprenyl-3-methyl-6-methoxy-1,4-benzoquinone + S-Adenosyl-L-homocysteine (R08774). Catalysed by demethylmenaquinone methyltransferase / 2-methoxy-6-polyprenyl-1,4-benzoquinol methylase: ubiE.
2-Polyprenyl-3-methyl-6-methoxy-1,4-benzoquinone <=> 2-Polyprenyl-3-methyl-5-hydroxy-6-methoxy-1,4-benzoquinone. 2-Polyprenyl-3-methyl-6-methoxy-1,4-benzoquinone + Reduced acceptor + Oxygen <=> 2-Polyprenyl-3-methyl-5-hydroxy-6-methoxy-1,4-benzoquinone + Acceptor + H2O (R08775, EC 1.14.13.-). Catalysed by 3-demethoxyubiquinol 3-hydroxylase: coq7.
Links Ubiquinol and Ubiquinone. 2 Ubiquinol + Oxygen + 4 H+ <=> 2 Ubiquinone + 2 H2O + 4 H+ (R11325, EC 7.1.1.7). Catalysed by cytochrome bd ubiquinol oxidase subunit I: KUA23_26050; cytochrome bd ubiquinol oxidase subunit II: cydB (KUA23_26045).
Links Ubiquinol and Ubiquinone. 2 Ubiquinol + Oxygen + 8 H+ <=> 2 Ubiquinone + 2 H2O + 8 H+ (R11335, EC 7.1.1.3). Catalysed by cytochrome o ubiquinol oxidase subunit II: cyoA (KUA23_25060); cytochrome o ubiquinol oxidase subunit I: cyoB (KUA23_25055).
Carboxynorspermidine <=> Norspermidine. Carboxynorspermidine <=> Norspermidine + CO2 (R09082, EC 4.1.1.96). Catalysed by carboxynorspermidine decarboxylase: KUA23_17460.
meso-2,6-Diaminoheptanedioate <=> UDP-N-acetylmuramoyl-L-alanyl-gamma-D-glutamyl-meso-2,6-diaminopimelate. ATP + UDP-N-acetylmuramoyl-L-alanyl-D-glutamate + meso-2,6-Diaminoheptanedioate <=> ADP + Orthophosphate + UDP-N-acetylmuramoyl-L-alanyl-gamma-D-glutamyl-meso-2,6-diaminopimelate (R02788, EC 6.3.2.13). Catalysed by UDP-N-acetylmuramoyl-L-alanyl-D-glutamate--2,6-diaminopimelate ligase: KUA23_04910.
UDP-N-acetylmuramoyl-L-alanyl-gamma-D-glutamyl-meso-2,6-diaminopimelate <=> UDP-N-acetylmuramoyl-L-alanyl-D-glutamyl-6-carboxy-L-lysyl-D-alanyl-D-alanine. ATP + UDP-N-acetylmuramoyl-L-alanyl-gamma-D-glutamyl-meso-2,6-diaminopimelate + D-Alanyl-D-alanine <=> ADP + Orthophosphate + UDP-N-acetylmuramoyl-L-alanyl-D-glutamyl-6-carboxy-L-lysyl-D-alanyl-D-alanine (R04617, EC 6.3.2.10). Catalysed by UDP-N-acetylmuramoyl-tripeptide--D-alanyl-D-alanine ligase: murF (KUA23_04915).
UDP-N-acetylmuramoyl-L-alanyl-D-glutamyl-6-carboxy-L-lysyl-D-alanyl-D-alanine <=> Undecaprenyl-diphospho-N-acetylmuramoyl-L-alanyl-D-glutamyl-meso-2,6-diaminopimeloyl-D-alanyl-D-alanine. UDP-N-acetylmuramoyl-L-alanyl-D-glutamyl-6-carboxy-L-lysyl-D-alanyl-D-alanine + di-trans,poly-cis-Undecaprenyl phosphate <=> UMP + Undecaprenyl-diphospho-N-acetylmuramoyl-L-alanyl-D-glutamyl-meso-2,6-diaminopimeloyl-D-alanyl-D-alanine (R05630, EC 2.7.8.13). Catalysed by phospho-N-acetylmuramoyl-pentapeptide-transferase: mraY (KUA23_04920).
Undecaprenyl-diphospho-N-acetylmuramoyl-L-alanyl-D-glutamyl-meso-2,6-diaminopimeloyl-D-alanyl-D-alanine <=> Undecaprenyl-diphospho-N-acetylmuramoyl-(N-acetylglucosamine)-L-alanyl-D-glutamyl-meso-2,6-diaminopimeloyl-D-alanyl-D-alanine. Undecaprenyl-diphospho-N-acetylmuramoyl-L-alanyl-D-glutamyl-meso-2,6-diaminopimeloyl-D-alanyl-D-alanine + UDP-N-acetyl-alpha-D-glucosamine <=> Undecaprenyl-diphospho-N-acetylmuramoyl-(N-acetylglucosamine)-L-alanyl-D-glutamyl-meso-2,6-diaminopimeloyl-D-alanyl-D-alanine + UDP (R05032, EC 2.4.1.227). Catalysed by UDP-N-acetylglucosamine--N-acetylmuramyl-(pentapeptide) pyrophosphoryl-undecaprenol N-acetylglucosamine transferase: murG (KUA23_04935).
UDP-glucose <=> D-Glucose 1-phosphate. UDP-glucose + H2O <=> UMP + D-Glucose 1-phosphate (R00287, EC 3.6.1.9). Catalysed by nucleoside triphosphate diphosphatase: mazG.
alpha,alpha'-Trehalose 6-phosphate <=> D-Glucose. H2O + alpha,alpha'-Trehalose 6-phosphate <=> D-Glucose + D-Glucose 6-phosphate (R00837, EC 3.2.1.93). Catalysed by trehalose-6-phosphate hydrolase: treC (KUA23_24705).
UDP-glucose <=> Cellulose. UDP-glucose + Cellulose <=> UDP + Cellulose (R02889, EC 2.4.1.12). Catalysed by cellulose synthase (UDP-forming): bcsA (KUA23_01525).
Cellobiose <=> D-Glucose. Cellobiose + H2O <=> 2 D-Glucose (R00306, EC 3.2.1.21). Catalysed by beta-glucosidase: bglX.
Cellodextrin <=> Cellobiose. Cellodextrin + (n-2) H2O <=> (n-2) D-Glucose + Cellobiose (R02887, EC 3.2.1.21). Catalysed by beta-glucosidase: bglX.
beta-D-Glucoside <=> D-Glucose. beta-D-Glucoside + H2O <=> D-Glucose + ROH (R03527, EC 3.2.1.21). Catalysed by beta-glucosidase: bglX.
D-Glucuronolactone <=> D-Glucarate. D-Glucuronolactone + NAD+ + 2 H2O <=> D-Glucarate + NADH + H+ (R02957, EC 1.2.1.3). Catalysed by aldehyde dehydrogenase (NAD+): KUA23_14745.
D-Glucarate <=> 5-Dehydro-4-deoxy-D-glucarate. D-Glucarate <=> 5-Dehydro-4-deoxy-D-glucarate + H2O (R02752, EC 4.2.1.40). Catalysed by glucarate dehydratase: gudD (KUA23_20680).
5-Dehydro-4-deoxy-D-glucarate <=> 2,5-Dioxopentanoate. 5-Dehydro-4-deoxy-D-glucarate <=> 2,5-Dioxopentanoate + H2O + CO2 (R02279, EC 4.2.1.41). Catalysed by 5-dehydro-4-deoxyglucarate dehydratase: kdgD (KUA23_04495).
2,5-Dioxopentanoate <=> 2-Oxoglutarate. 2,5-Dioxopentanoate + NAD+ + H2O <=> 2-Oxoglutarate + NADH + H+ (R11768, EC 1.2.1.-). Catalysed by alpha-ketoglutaric semialdehyde dehydrogenase: KUA23_04500.
D-Glucarate <=> 2-Dehydro-3-deoxy-D-glucarate. D-Glucarate <=> 2-Dehydro-3-deoxy-D-glucarate + H2O (R08056, EC 4.2.1.40). Catalysed by glucarate dehydratase: gudD.
Indole-3-acetaldehyde <=> Indole-3-acetate. Indole-3-acetaldehyde + NAD+ + H2O <=> Indole-3-acetate + NADH + H+ (R02678, EC 1.2.1.3). Catalysed by aldehyde dehydrogenase (NAD+): KUA23_14745.
(Indol-3-yl)acetamide <=> Indole-3-acetate. (Indol-3-yl)acetamide + H2O <=> Indole-3-acetate + Ammonia (R03096, EC 3.5.1.4). Catalysed by amidase: KUA23_11535, KUA23_16430, KUA23_23400.
3-Indoleacetonitrile <=> Indole-3-acetate. 3-Indoleacetonitrile + 2 H2O <=> Indole-3-acetate + Ammonia (R03093, EC 3.5.5.1). Catalysed by nitrilase: KUA23_12685.
4-Hydroxybenzoyl-CoA <=> 4-Hydroxybenzoate. 4-Hydroxybenzoyl-CoA + H2O <=> 4-Hydroxybenzoate + CoA (R01301, EC 3.1.2.23). Catalysed by 4-hydroxybenzoyl-CoA thioesterase: ybgC (KUA23_24110).
L-Formylkynurenine <=> Formylanthranilate. L-Formylkynurenine + H2O <=> Formylanthranilate + L-Alanine (R03936, EC 3.7.1.3). Catalysed by kynureninase: kynU.
Formylanthranilate <=> Anthranilate. Formylanthranilate + H2O <=> Formate + Anthranilate (R00988, EC 3.5.1.9). Catalysed by arylformamidase: kynB.
Anthranilate <=> L-Kynurenine. L-Kynurenine + H2O <=> Anthranilate + L-Alanine (R00987, EC 3.7.1.3). Catalysed by kynureninase: kynU.
3-Hydroxyanthranilate <=> Cinnavalininate. 2 3-Hydroxyanthranilate + 4 Oxygen <=> Cinnavalininate + 2 Superoxide + 2 Hydrogen peroxide + 2 H+ (R02670, EC 1.11.1.6). Catalysed by catalase: katB (KUA23_26015).
Nicotinate D-ribonucleotide <=> Nicotinate. Nicotinate D-ribonucleotide + Diphosphate + ADP + Orthophosphate <=> Nicotinate + 5-Phospho-alpha-D-ribose 1-diphosphate + ATP + H2O + H+ (R01724, EC 6.3.4.21). Catalysed by nicotinate phosphoribosyltransferase: pncB (KUA23_02795), pncB (KUA23_11410).
Nicotinate D-ribonucleotide <=> Deamino-NAD+. Deamino-NAD+ + H2O <=> AMP + Nicotinate D-ribonucleotide (R03004, EC 3.6.1.22, 3.6.1.9). Catalysed by NAD+ diphosphatase: nudC (KUA23_13045); nucleoside triphosphate diphosphatase: mazG.
Nicotinate D-ribonucleotide <=> Nicotinate D-ribonucleoside. Nicotinate D-ribonucleotide + H2O <=> Nicotinate D-ribonucleoside + Orthophosphate (R03346, EC 3.1.3.5). Catalysed by 5'-nucleotidase: KUA23_08890; 5'/3'-nucleotidase: surE.
NAD+ <=> NADP+. NADPH + NAD+ <=> NADP+ + NADH (R00112, EC 1.6.1.1). Catalysed by NAD(P) transhydrogenase: sthA (KUA23_07945).
NAD+ <=> NADP+. NADPH + NAD+ + H+ <=> NADP+ + NADH + H+ (R13176, EC 7.1.1.1). Catalysed by proton-translocating NAD(P)+ transhydrogenase subunit beta: KUA23_00550.
dGDP <=> dGTP. dGTP + Pyruvate <=> dGDP + Phosphoenolpyruvate (R01858, EC 2.7.1.40). Catalysed by pyruvate kinase: pyk.
dGDP <=> dGMP. ATP + dGMP <=> ADP + dGDP (R02090, EC 2.7.4.8). Catalysed by guanylate kinase: gmk.
dCDP <=> dCMP. ATP + dCMP <=> ADP + dCDP (R01665, EC 2.7.4.25). Catalysed by CMP/dCMP kinase: cmk.
GDP-mannose <=> GDP-D-mannuronate. GDP-mannose + H2O + 2 NAD+ <=> GDP-D-mannuronate + 2 NADH + 2 H+ (R00880, EC 1.1.1.132). Catalysed by GDP-mannose 6-dehydrogenase: KUA23_05150.
GDP-D-mannuronate <=> (beta-D-Mannuronate)n. GDP-D-mannuronate + (beta-D-Mannuronate)n <=> (beta-D-Mannuronate)n + GDP (R08692, EC 2.4.1.33). Catalysed by mannuronan synthase: alg8 (KUA23_05145).
(beta-D-Mannuronate)n <=> (Alginate)n (R08693, EC 5.1.3.37). Catalysed by mannuronan 5-epimerase: algG (KUA23_05125).
L-Alanine <=> D-Alanine (R00401, EC 5.1.1.1). Catalysed by alanine racemase: alr (KUA23_29195).
L-Citrulline <=> L-Arginine. L-Arginine + H2O <=> L-Citrulline + Ammonia (R00552, EC 3.5.3.6). Catalysed by arginine deiminase: arcA (KUA23_24000).
4-Guanidinobutanamide <=> 4-Guanidinobutanoate. 4-Guanidinobutanamide + H2O <=> 4-Guanidinobutanoate + Ammonia (R03180, EC 3.5.1.4). Catalysed by amidase: KUA23_11535, KUA23_16430, KUA23_23400.
4-Guanidinobutanoate <=> 4-Aminobutanoate. 4-Guanidinobutanoate + H2O <=> 4-Aminobutanoate + Urea (R01990, EC 3.5.3.7). Catalysed by guanidinobutyrase: speB (KUA23_21985).
L-Arginine <=> D-Arginine (R00567, EC 5.1.1.10). Catalysed by amino-acid racemase: KUA23_15495.
5-Guanidino-2-oxopentanoate <=> 4-Guanidinobutanal. 5-Guanidino-2-oxopentanoate <=> 4-Guanidinobutanal + CO2 (R03178, EC 4.1.1.75). Catalysed by 5-guanidino-2-oxopentanoate decarboxylase: KUA23_18865.
4-Guanidinobutanal <=> 4-Guanidinobutanoate. 4-Guanidinobutanal + NAD+ + H2O <=> 4-Guanidinobutanoate + NADH + H+ (R03177, EC 1.2.1.54). Catalysed by 4-guanidinobutyraldehyde dehydrogenase / NAD-dependent aldehyde dehydrogenase: KUA23_29245.
L-Arginine <=> 5-Guanidino-2-oxopentanoate. L-Arginine + Pyruvate <=> 5-Guanidino-2-oxopentanoate + L-Alanine (R08197, EC 2.6.1.84). Catalysed by arginine:pyruvate transaminase: KUA23_15005.
Indole <=> L-Tryptophan. L-Serine + Indole <=> L-Tryptophan + H2O (R00674, EC 4.2.1.20). Catalysed by tryptophan synthase alpha chain: trpA; tryptophan synthase beta chain: trpB.
Pyridoxal phosphate <=> Pyridoxamine phosphate. Pyridoxamine phosphate + H2O + Oxygen <=> Pyridoxal phosphate + Ammonia + Hydrogen peroxide (R00277, EC 1.4.3.5). Catalysed by pyridoxamine 5'-phosphate oxidase: pdxH.
Pyridoxamine phosphate <=> Pyridoxamine. ATP + Pyridoxamine <=> ADP + Pyridoxamine phosphate (R02493, EC 2.7.1.35). Catalysed by pyridoxine kinase: pdxY.
D-Glucono-1,5-lactone <=> beta-D-Glucose. beta-D-Glucose + NAD+ <=> D-Glucono-1,5-lactone + NADH + H+ (R01520, EC 1.1.1.47). Catalysed by glucose 1-dehydrogenase: KUA23_10260.
D-Glucono-1,5-lactone <=> beta-D-Glucose. beta-D-Glucose + NADP+ <=> D-Glucono-1,5-lactone + NADPH + H+ (R01521, EC 1.1.1.47). Catalysed by glucose 1-dehydrogenase: KUA23_10260.
O-Phospho-L-serine <=> L-Cysteine. O-Phospho-L-serine + Hydrogen sulfide <=> L-Cysteine + Orthophosphate (R07274, EC 2.5.1.47). Catalysed by cysteine synthase: KUA23_22540.
Tryptamine <=> Indole-3-acetaldehyde. Tryptamine + H2O + Oxygen <=> Indole-3-acetaldehyde + Ammonia + Hydrogen peroxide (R02173, EC 1.4.3.4). Catalysed by monoamine oxidase: KUA23_19920.
Thymine <=> Thymidine. Thymidine + Orthophosphate <=> Thymine + 2-Deoxy-D-ribose 1-phosphate (R01570, EC 2.4.2.2). Catalysed by purine/pyrimidine-nucleoside phosphorylase: KUA23_21430.
dTTP <=> dTMP. dTTP + H2O <=> dTMP + Diphosphate (R11323, EC 3.6.1.9). Catalysed by nucleoside triphosphate diphosphatase: mazG.
dTMP <=> Thymine. dTMP + H2O <=> Thymine + 2-Deoxy-D-ribose 1-phosphate (R12956, EC 3.2.2.10). Catalysed by pyrimidine/purine-5'-nucleotide nucleosidase: ppnN.
Thymidine <=> dTMP. dTMP + H2O <=> Thymidine + Orthophosphate (R01569, EC 3.1.3.5). Catalysed by 5'-nucleotidase: KUA23_08890; 5'/3'-nucleotidase: surE.
7,8-Diaminononanoate <=> 8-Amino-7-(carboxyamino)nonanoate. 7,8-Diaminononanoate + CO2 <=> 8-Amino-7-(carboxyamino)nonanoate (R12933, EC 6.3.3.3). Catalysed by dethiobiotin synthetase: bioD.
3-Hydroxypimeloyl-CoA <=> 3-Oxopimeloyl-CoA. 3-Hydroxypimeloyl-CoA + NAD+ <=> 3-Oxopimeloyl-CoA + NADH + H+ (R05305, EC 1.1.1.35). Catalysed by 3-hydroxyacyl-CoA dehydrogenase / enoyl-CoA hydratase / 3-hydroxybutyryl-CoA epimerase: KUA23_22690; 3-hydroxyacyl-CoA dehydrogenase / enoyl-CoA hydratase / 3-hydroxybutyryl-CoA epimerase / enoyl-CoA isomerase: fadB.
3-Oxopimeloyl-CoA <=> Glutaryl-CoA. 3-Oxopimeloyl-CoA + CoA <=> Glutaryl-CoA + Acetyl-CoA (R05586, EC 2.3.1.16). Catalysed by acetyl-CoA acyltransferase: fadA, KUA23_21045.
Biotin <=> Biotinyl-5'-AMP. ATP + Biotin <=> Diphosphate + Biotinyl-5'-AMP (R01074, EC 6.3.4.15). Catalysed by BirA family transcriptional regulator, biotin operon repressor / biotin---[acetyl-CoA-carboxylase] ligase: birA (KUA23_27075).
Biotinyl-5'-AMP <=> Holo-[carboxylase]. Biotinyl-5'-AMP + Apo-[carboxylase] <=> AMP + Holo-[carboxylase] (R05145, EC 6.3.4.15). Catalysed by BirA family transcriptional regulator, biotin operon repressor / biotin---[acetyl-CoA-carboxylase] ligase: birA.
(S)-Allantoin <=> (R)(-)-Allantoin (R03925, EC 5.1.99.3). Catalysed by allantoin racemase: KUA23_22630.
(S)-Ureidoglycolate <=> Urea. (S)-Ureidoglycolate <=> Glyoxylate + Urea (R00776, EC 4.3.2.3). Catalysed by ureidoglycolate lyase: KUA23_21260.
Urea <=> Urea-1-carboxylate. ATP + Urea + HCO3- <=> ADP + Orthophosphate + Urea-1-carboxylate (R00774, EC 6.3.4.6). Catalysed by urea/guanidine carboxylase: KUA23_23500.
Urea <=> HCO3-. Urea + 2 H2O <=> HCO3- + 2 Ammonia (R13420, EC 3.5.1.5). Catalysed by urease subunit alpha: ureC (KUA23_02950), ureC (KUA23_03050); urease subunit beta: KUA23_02955, KUA23_03055; urease subunit gamma: ureA (KUA23_02970), ureA (KUA23_03070).
HCO3- <=> CO2. HCO3- + H+ <=> CO2 + H2O (R10092, EC 4.2.1.1). Catalysed by carbonic anhydrase: KUA23_00275, can (KUA23_03595), KUA23_11025.
Starch <=> Dextrin. Starch <=> Dextrin + Maltose (R02112, EC 3.2.1.1). Catalysed by maltose alpha-D-glucosyltransferase / alpha-amylase: treS (KUA23_12970).
Maltodextrin <=> Maltose. Maltodextrin + H2O <=> Maltose (R11262, EC 3.2.1.1). Catalysed by maltose alpha-D-glucosyltransferase / alpha-amylase: treS.
Maltose <=> alpha,alpha-Trehalose (R01557, EC 5.4.99.16). Catalysed by maltose alpha-D-glucosyltransferase / alpha-amylase: treS.
Maltose <=> D-Glucose. Amylose + n D-Glucose <=> n Maltose (R05196, EC 2.4.1.25). Catalysed by 4-alpha-glucanotransferase: malQ.
Tetrahydrobiopterin <=> 4a-Hydroxytetrahydrobiopterin. L-Phenylalanine + Tetrahydrobiopterin + Oxygen <=> L-Tyrosine + 4a-Hydroxytetrahydrobiopterin (R07211, EC 1.14.16.1). Catalysed by phenylalanine-4-hydroxylase: phhA.
4a-Hydroxytetrahydrobiopterin <=> Dihydrobiopterin. 4a-Hydroxytetrahydrobiopterin <=> Dihydrobiopterin + H2O (R04734, EC 4.2.1.96). Catalysed by 4a-hydroxytetrahydrobiopterin dehydratase: KUA23_21740.
L-Ornithine <=> L-Proline. L-Ornithine <=> L-Proline + Ammonia (R00671, EC 4.3.1.12). Catalysed by ornithine cyclodeaminase: KUA23_19610.
O-Acetyl-L-serine <=> S-Sulfo-L-cysteine. O-Acetyl-L-serine + Thiosulfate <=> S-Sulfo-L-cysteine + Acetate (R03132, EC 2.5.1.144). Catalysed by S-sulfo-L-cysteine synthase (O-acetyl-L-serine-dependent): cysM (KUA23_21970).
Naringenin <=> Naringenin 7-O-beta-D-glucoside. Naringenin 7-O-beta-D-glucoside + H2O <=> Naringenin + beta-D-Glucose (R13081, EC 3.2.1.21). Catalysed by beta-glucosidase: bglX.
Tyramine <=> 4-Hydroxyphenylacetaldehyde. Tyramine + H2O + Oxygen <=> 4-Hydroxyphenylacetaldehyde + Ammonia + Hydrogen peroxide (R02382, EC 1.4.3.4). Catalysed by monoamine oxidase: KUA23_19920.
(S)-4-Hydroxymandelonitrile <=> Dhurrin. Dhurrin + H2O <=> (S)-4-Hydroxymandelonitrile + beta-D-Glucose (R10035, EC 3.2.1.21). Catalysed by beta-glucosidase: bglX.
Reduced FMN <=> FMN. Reduced FMN + NADP+ <=> FMN + NADPH + H+ (R05706, EC 1.5.1.38). Catalysed by FMN reductase: msuE, ssuE.
Reduced FMN <=> Dimethylbenzimidazole. Reduced FMN + Oxygen <=> Dimethylbenzimidazole + D-Erythrose 4-phosphate + H2O (R09083, EC 1.13.11.79). Catalysed by 5,6-dimethylbenzimidazole synthase: bluB (KUA23_21885).
Reduced FMN <=> Prenylated FMNH2. Dimethylallyl phosphate + Reduced FMN <=> Prenylated FMNH2 + Orthophosphate (R11225, EC 2.5.1.129). Catalysed by flavin prenyltransferase: ubiX.
Formaldehyde <=> Formate. Formaldehyde + NAD+ + H2O <=> Formate + NADH + H+ (R00604, EC 1.2.1.46). Catalysed by glutathione-independent formaldehyde dehydrogenase: fdhA (KUA23_27625).
S-(Hydroxymethyl)glutathione <=> S-Formylglutathione. S-(Hydroxymethyl)glutathione + NAD+ <=> S-Formylglutathione + NADH + H+ (R06983, EC 1.1.1.284). Catalysed by S-(hydroxymethyl)glutathione dehydrogenase / alcohol dehydrogenase: KUA23_06550.
S-Formylglutathione <=> Formate. S-Formylglutathione + H2O <=> Formate + Glutathione (R00527, EC 3.1.2.12). Catalysed by S-formylglutathione hydrolase: fghA (KUA23_06555).
5,6,7,8-Tetrahydromethanopterin + Formaldehyde <=> 5,10-Methylenetetrahydromethanopterin. 5,6,7,8-Tetrahydromethanopterin + Formaldehyde <=> 5,10-Methylenetetrahydromethanopterin + H2O (R08058, EC 4.2.1.147). Catalysed by 5,6,7,8-tetrahydromethanopterin hydro-lyase: fae (KUA23_13080).
Molybdoenzyme molybdenum cofactor <=> Guanylyl molybdenum cofactor. Molybdoenzyme molybdenum cofactor + GTP <=> Guanylyl molybdenum cofactor + Diphosphate (R11581, EC 2.7.7.77). Catalysed by molybdenum cofactor guanylyltransferase: mobA (KUA23_09105).
Molybdoenzyme molybdenum cofactor <=> Cytidylyl molybdenum cofactor. Molybdoenzyme molybdenum cofactor + CTP <=> Cytidylyl molybdenum cofactor + Diphosphate (R11582, EC 2.7.7.76). Catalysed by molybdenum cofactor cytidylyltransferase: KUA23_22960.
Dopamine <=> 3,4-Dihydroxyphenylacetaldehyde. Dopamine + H2O + Oxygen <=> 3,4-Dihydroxyphenylacetaldehyde + Ammonia + Hydrogen peroxide (R04300, EC 1.4.3.4). Catalysed by monoamine oxidase: KUA23_19920.
3-Methoxytyramine <=> 3-Methoxy-4-hydroxyphenylacetaldehyde. 3-Methoxytyramine + H2O + Oxygen <=> 3-Methoxy-4-hydroxyphenylacetaldehyde + Hydrogen peroxide + Ammonia (R04890, EC 1.4.3.4). Catalysed by monoamine oxidase: KUA23_19920.
5-Oxoproline <=> L-Glutamate. ATP + 5-Oxoproline + 2 H2O <=> ADP + Orthophosphate + L-Glutamate (R00251, EC 3.5.2.9). Catalysed by 5-oxoprolinase (ATP-hydrolysing) subunit A: KUA23_23505; 5-oxoprolinase (ATP-hydrolysing) subunit B: pxpB (KUA23_07780).
Propanoate <=> Propanoyl-CoA. ATP + Propanoate + CoA <=> ADP + Orthophosphate + Propanoyl-CoA (R00920, EC 6.2.1.13). Catalysed by acetate---CoA ligase (ADP-forming): KUA23_18870.
Propanoate <=> Propanoyl-CoA. ATP + Propanoate + CoA <=> AMP + Diphosphate + Propanoyl-CoA (R00925, EC 6.2.1.1). Catalysed by acetyl-CoA synthetase: KUA23_18555, acs.
myo-Inositol 4-phosphate <=> myo-Inositol. myo-Inositol 4-phosphate + H2O <=> myo-Inositol + Orthophosphate (R01186, EC 3.1.3.25). Catalysed by myo-inositol-1(or 4)-monophosphatase: suhB.
Glycerone <=> Glycerone phosphate. Phosphoenolpyruvate + Glycerone <=> Pyruvate + Glycerone phosphate (R01012, EC 2.7.1.121). Catalysed by phosphoenolpyruvate---glycerone phosphotransferase subunit DhaL: dhaL (KUA23_18480).
Agmatine <=> N-Carbamoylputrescine. Agmatine + H2O <=> N-Carbamoylputrescine + Ammonia (R01416, EC 3.5.3.12). Catalysed by agmatine deiminase: aguA (KUA23_01405).
4-Aminobutyraldehyde <=> 4-Aminobutanoate. 4-Aminobutyraldehyde + NADP+ + H2O <=> 4-Aminobutanoate + NADPH + H+ (R01986, EC 1.2.1.3). Catalysed by aldehyde dehydrogenase (NAD+): KUA23_14745.
4-Aminobutyraldehyde <=> 4-Aminobutanoate. 4-Aminobutyraldehyde + NAD+ + H2O <=> 4-Aminobutanoate + NADH + H+ (R02549, EC 1.2.1.19, 1.2.1.3, 1.2.1.-). Catalysed by aldehyde dehydrogenase (NAD+): KUA23_14745; aminobutyraldehyde dehydrogenase: KUA23_06135, KUA23_06160; 4-guanidinobutyraldehyde dehydrogenase / NAD-dependent aldehyde dehydrogenase: KUA23_29245.
Putrescine <=> 4-Aminobutyraldehyde. Putrescine + Pyruvate <=> 4-Aminobutyraldehyde + L-Alanine (R08714, EC 2.6.1.113). Catalysed by putrescine---pyruvate transaminase: KUA23_28615.
Carboxyspermidine <=> Spermidine. Carboxyspermidine <=> Spermidine + CO2 (R09081, EC 4.1.1.96). Catalysed by carboxynorspermidine decarboxylase: KUA23_17460.
5-Hydroxy-N-formylkynurenine <=> 5-Hydroxykynurenine. 5-Hydroxy-N-formylkynurenine + H2O <=> 5-Hydroxykynurenine + Formate (R04911, EC 3.5.1.9). Catalysed by arylformamidase: kynB.
L-Noradrenaline <=> 3,4-Dihydroxymandelaldehyde. L-Noradrenaline + H2O + Oxygen <=> 3,4-Dihydroxymandelaldehyde + Ammonia + Hydrogen peroxide (R02532, EC 1.4.3.4). Catalysed by monoamine oxidase: KUA23_19920.
3,4-Dihydroxymandelaldehyde <=> L-Adrenaline. L-Adrenaline + H2O + Oxygen <=> 3,4-Dihydroxymandelaldehyde + Methylamine + Hydrogen peroxide (R02919, EC 1.4.3.4). Catalysed by monoamine oxidase: KUA23_19920.
L-Metanephrine <=> 3-Methoxy-4-hydroxyphenylglycolaldehyde. L-Metanephrine + H2O + Oxygen <=> 3-Methoxy-4-hydroxyphenylglycolaldehyde + Hydrogen peroxide + Methylamine (R04894, EC 1.4.3.4). Catalysed by monoamine oxidase: KUA23_19920.
3,4-Dihydroxymandelaldehyde <=> 3,4-Dihydroxyphenylethyleneglycol. 3,4-Dihydroxyphenylethyleneglycol + NAD+ <=> 3,4-Dihydroxymandelaldehyde + NADH + H+ (R04880, EC 1.1.1.1). Catalysed by S-(hydroxymethyl)glutathione dehydrogenase / alcohol dehydrogenase: KUA23_06550; alcohol dehydrogenase: yiaY (KUA23_07130).
L-Normetanephrine <=> 3-Methoxy-4-hydroxyphenylglycolaldehyde. L-Normetanephrine + H2O + Oxygen <=> 3-Methoxy-4-hydroxyphenylglycolaldehyde + Ammonia + Hydrogen peroxide (R04893, EC 1.4.3.4). Catalysed by monoamine oxidase: KUA23_19920.
Creatinine <=> Creatine. Creatinine + H2O <=> Creatine (R01884, EC 3.5.2.10). Catalysed by creatinine amidohydrolase: KUA23_10545, KUA23_17370.
Creatinine <=> N-Methylhydantoin. Creatinine + H2O <=> N-Methylhydantoin + Ammonia (R02922, EC 3.5.4.21). Catalysed by cytosine/creatinine deaminase: codA.
L-Glutamate 5-semialdehyde <=> L-Glutamate. L-Glutamate 5-semialdehyde + NAD+ + H2O <=> L-Glutamate + NADH + H+ (R00245, EC 1.2.1.88). Catalysed by RHH-type transcriptional regulator, proline utilization regulon repressor / proline dehydrogenase / delta 1-pyrroline-5-carboxylate dehydrogenase: putA.
3'-Phosphoadenylyl sulfate <=> Adenylyl sulfate. 3'-Phosphoadenylyl sulfate + H2O <=> Adenylyl sulfate + Orthophosphate (R00508, EC 3.1.3.7). Catalysed by 3'(2'), 5'-bisphosphate nucleotidase: cysQ (KUA23_01360).
Galactitol <=> D-Tagatose. Galactitol + NAD+ <=> D-Tagatose + NADH + H+ (R02928, EC 1.1.1.16). Catalysed by galactitol 2-dehydrogenase / sorbitol dehydrogenase: KUA23_11395.
sn-Glycerol 3-phosphate <=> Glycerone phosphate. sn-Glycerol 3-phosphate + NAD+ <=> Glycerone phosphate + NADH + H+ (R00842, EC 1.1.1.94). Catalysed by glycerol-3-phosphate dehydrogenase (NAD(P)+): KUA23_09510.
